A KEGG organism pathway
Organism: Neisseria gonorrhoeae FA 1090 (Prokaryotes > Bacteria > Betaproteobacteria > Neisseria)
Genes are placed on KEGG's reference pathway by orthology. The organism may not use every step.

[Reaction sequence 1]
1. L-Glutamine => Carbamoyl phosphate. 2 ATP + L-Glutamine + HCO3- + H2O <=> 2 ADP + Orthophosphate + L-Glutamate + Carbamoyl phosphate (R00575, EC 6.3.5.5). Catalysed by carbamoyl-phosphate synthase large subunit: carB (NGO_0048); carbamoyl-phosphate synthase small subunit: NGO_0053.
2. Carbamoyl phosphate => N-Carbamoyl-L-aspartate. Carbamoyl phosphate + L-Aspartate <=> Orthophosphate + N-Carbamoyl-L-aspartate (R01397, EC 2.1.3.2). Catalysed by aspartate carbamoyltransferase catalytic subunit: NGO_1877; aspartate carbamoyltransferase regulatory subunit: NGO_1876.
3. N-Carbamoyl-L-aspartate <=> (S)-Dihydroorotate. (S)-Dihydroorotate + H2O <=> N-Carbamoyl-L-aspartate (R01993, EC 3.5.2.3). Catalysed by dihydroorotase: NGO_0255.
4. (S)-Dihydroorotate <=> Orotate. (S)-Dihydroorotate + Quinone <=> Orotate + Hydroquinone (R01868, EC 1.3.5.2). Catalysed by dihydroorotate dehydrogenase: NGO_1761.
5. Orotate + 5-Phospho-alpha-D-ribose 1-diphosphate <=> Orotidine 5'-phosphate. Orotidine 5'-phosphate + Diphosphate <=> Orotate + 5-Phospho-alpha-D-ribose 1-diphosphate (R01870, EC 2.4.2.10). Catalysed by orotate phosphoribosyltransferase: pyrE (NGO_0029).
6. Orotidine 5'-phosphate => UMP. Orotidine 5'-phosphate <=> UMP + CO2 (R00965, EC 4.1.1.23). Catalysed by orotidine-5'-phosphate decarboxylase: NGO_0401.

[Reaction sequence 2 (genes listed for only part of it)]
1. UDP => dUDP. dUDP + Thioredoxin disulfide + H2O <=> Thioredoxin + UDP (R02018, EC 1.17.4.1). Catalysed by ribonucleoside-diphosphate reductase alpha chain: NGO_0614; ribonucleoside-diphosphate reductase beta chain: NGO_0615.
2. dUDP <=> dUTP. Reaction R02331. No gene is listed for this step.
3. dUTP => dUMP. dUTP + H2O <=> dUMP + Diphosphate (R02100, EC 3.6.1.23). Catalysed by dUTP diphosphatase: NGO_0459.
4. dUMP => dTMP. dUMP + 5,10-Methylenetetrahydrofolate <=> Dihydrofolate + dTMP (R02101, EC 2.1.1.45). Catalysed by thymidylate synthase: NGO_1357.
5. dTMP => dTDP. ATP + dTMP <=> ADP + dTDP (R02094, EC 2.7.4.9). Catalysed by dTMP kinase: tmk (NGO_0239).
6. dTDP <=> dTTP. Reaction R02093. No gene is listed for this step.

[Reaction sequence 3 (genes listed for only part of it)]
1. UMP <=> UDP. ATP + UMP <=> ADP + UDP (R00158, EC 2.7.4.22). Catalysed by uridylate kinase: NGO_1973.
2. UDP <=> UTP. Reaction R00156. No gene is listed for this step.
3. UTP => CTP. ATP + UTP + Ammonia <=> ADP + Orthophosphate + CTP (R00571, EC 6.3.4.2). Catalysed by CTP synthase: pyrG (NGO_1212). Alternatively: ATP + UTP + L-Glutamine + H2O <=> ADP + Orthophosphate + CTP + L-Glutamate (R00573, EC 6.3.4.2). Catalysed by CTP synthase: pyrG.
4. CTP <=> CDP. Reaction R00570. No gene is listed for this step.

[Further reactions]
* 3-Oxopropanoate => 3-Hydroxypropanoate. 3-Hydroxypropanoate + NADP+ <=> 3-Oxopropanoate + NADPH + H+ (R09289, EC 1.1.1.-). Catalysed by 3-hydroxy acid dehydrogenase / malonic semialdehyde reductase: NGO_1079.
* Uracil => UMP. UMP + Diphosphate <=> Uracil + 5-Phospho-alpha-D-ribose 1-diphosphate (R00966, EC 2.4.2.9). Catalysed by uracil phosphoribosyltransferase: upp (NGO_0353).
* UMP => Uridine. UMP + H2O <=> Uridine + Orthophosphate (R00963, EC 3.1.3.5). Catalysed by 5'/3'-nucleotidase: NGO_1058.
* dUMP => dUDP. ATP + dUMP <=> ADP + dUDP (R02098, EC 2.7.4.9). Catalysed by dTMP kinase: tmk.
* dUMP => Deoxyuridine. dUMP + H2O <=> Deoxyuridine + Orthophosphate (R02102, EC 3.1.3.5). Catalysed by 5'/3'-nucleotidase: NGO_1058.
* dTMP => Thymidine. dTMP + H2O <=> Thymidine + Orthophosphate (R01569, EC 3.1.3.5). Catalysed by 5'/3'-nucleotidase: NGO_1058.
* dTTP => dTMP. dTTP + H2O <=> dTMP + Diphosphate (R11323, EC 3.6.1.-). Catalysed by nucleoside triphosphate pyrophosphatase: NGO_0180.
* UTP => UMP. UTP + H2O <=> UMP + Diphosphate (R00662, EC 3.6.1.-). Catalysed by nucleoside triphosphate pyrophosphatase: NGO_0180.
* CTP => CMP. CTP + H2O <=> CMP + Diphosphate (R00515, EC 3.6.1.-). Catalysed by nucleoside triphosphate pyrophosphatase: NGO_0180.
* CMP => Cytidine. CMP + H2O <=> Cytidine + Orthophosphate (R00511, EC 3.1.3.5). Catalysed by 5'/3'-nucleotidase: NGO_1058.
* CMP <=> CDP. ATP + CMP <=> ADP + CDP (R00512, EC 2.7.4.25). Catalysed by CMP/dCMP kinase: NGO_0605.
* CDP => dCDP. dCDP + Thioredoxin disulfide + H2O <=> Thioredoxin + CDP (R02024, EC 1.17.4.1). Catalysed by ribonucleoside-diphosphate reductase alpha chain: NGO_0614; ribonucleoside-diphosphate reductase beta chain: NGO_0615.
* dCMP => Deoxycytidine. dCMP + H2O <=> Deoxycytidine + Orthophosphate (R01664, EC 3.1.3.5). Catalysed by 5'/3'-nucleotidase: NGO_1058.
* dCMP <=> dCDP. ATP + dCMP <=> ADP + dCDP (R01665, EC 2.7.4.25). Catalysed by CMP/dCMP kinase: NGO_0605.
* dCTP => dUTP. dCTP + H2O <=> dUTP + Ammonia (R02325, EC 3.5.4.13). Catalysed by dCTP deaminase: dcd (NGO_0421).
* 3'-UMP => Uridine. 3'-UMP + H2O <=> Uridine + Orthophosphate (R01877, EC 3.1.3.6). Catalysed by 5'/3'-nucleotidase: NGO_1058.
* 3'-CMP => Cytidine. 3'-CMP + H2O <=> Cytidine + Orthophosphate (R02370, EC 3.1.3.6). Catalysed by 5'/3'-nucleotidase: NGO_1058.

[Compounds on the reference map, across all species]
UDP; DNA; RNA; CMP; CTP; L-Glutamine; UTP; Urea; beta-Alanine; UMP; Uracil; CDP; 5-Phospho-alpha-D-ribose 1-diphosphate; Carbamoyl phosphate; Thymine; Thymidine; 3-Oxopropanoate; dCMP; Orotate; Uridine; (S)-Dihydroorotate; dTDP; dTMP; dUMP; Cytosine; Malonate; 5,6-Dihydrouracil; N-Carbamoyl-L-aspartate; dCTP; dTTP; dUTP; Cytidine; Deoxyuridine; 2-Deoxy-D-ribose 1-phosphate; dCDP; Barbiturate; Deoxycytidine; 3',5'-Cyclic CMP; 3-Hydroxypropanoate; Orotidine 5'-phosphate; Pseudouridine 5'-phosphate; (R)-3-Amino-2-methylpropanoate; dUDP; 3'-UMP; Carbamate; Pseudouridine; Methylmalonate; 2',3'-Cyclic CMP; 2',3'-Cyclic UMP; 5-Methylcytosine; 3-Ureidopropionate; 5-Hydroxymethyldeoxycytidylate; 5-Methylbarbiturate; 3'-CMP; P1,P4-Bis(5'-uridyl) tetraphosphate; 2'-Deoxy-5-hydroxymethylcytidine-5'-diphosphate; 2'-Deoxy-5-hydroxymethylcytidine-5'-triphosphate; 3-Oxo-3-ureidopropanoate; (Z)-3-Ureidoacrylate peracid; (Z)-3-Peroxyaminoacrylate; Aminoacrylate; Ureidoacrylate; 3-Oxo-3-ureidoisobutyrate; (R)-5,6-Dihydrothymine; (R)-3-Ureidoisobutyrate; 3',5'-Cyclic UMP

This pathway is Pyrimidine metabolism - Neisseria gonorrhoeae FA 1090.
KEGG pathway ngo00240
Class: Metabolism > Nucleotide metabolism

[Modules complete in this genome]
* De novo pyrimidine biosynthesis, glutamine (+ PRPP) => UMP (M00051)

[Related pathways]
* Pentose phosphate pathway; Arginine biosynthesis; Alanine, aspartate and glutamate metabolism; Valine, leucine and isoleucine degradation; beta-Alanine metabolism
